# Glyoxylate and dicarboxylate metabolism - Mycobacterium canettii CIPT 140010059
KEGG pathway mce00630
Organism: Mycobacterium canettii CIPT 140010059 (Prokaryotes > Bacteria > Actinomycetota > Mycobacterium)
Projected from a reference pathway through KEGG orthologs, so not all of it need apply to this organism.
Only part of this genome's gene assignments is listed here.
Class: Metabolism > Carbohydrate metabolism

## Glyoxylate cycle (module M00012, complete in this genome)
Step 1: Acetyl-CoA + Oxaloacetate <=> Citrate. Citrate + CoA <=> Acetyl-CoA + H2O + Oxaloacetate (R00351, EC 2.3.3.1, 2.3.3.5). Catalysed by citrate synthase: citA (MCAN_08901), gltA2 (MCAN_08961); 2-methylcitrate synthase: gltA1 (MCAN_11401).
Step 2: Citrate <=> cis-Aconitate. Citrate <=> cis-Aconitate + H2O (R01325, EC 4.2.1.3). Catalysed by aconitate hydratase A / 2-methylisocitrate dehydratase: acn (MCAN_14921).
Step 3: cis-Aconitate <=> Isocitrate. Isocitrate <=> cis-Aconitate + H2O (R01900, EC 4.2.1.3). Catalysed by aconitate hydratase A / 2-methylisocitrate dehydratase: acn.
Step 4: Isocitrate => Glyoxylate. Isocitrate <=> Succinate + Glyoxylate (R00479, EC 4.1.3.1). Catalysed by isocitrate/methylisocitrate lyase: icl (MCAN_04661), aceAa (MCAN_19311), aceAb (MCAN_19321).
Step 5: Acetyl-CoA + Glyoxylate <=> (S)-Malate. (S)-Malate + CoA <=> Acetyl-CoA + H2O + Glyoxylate (R00472, EC 2.3.3.9). Catalysed by malate synthase: glcB (MCAN_18521).
Step 6: (S)-Malate <=> Oxaloacetate. (S)-Malate + NAD+ <=> Oxaloacetate + NADH + H+ (R00342, EC 1.1.1.37). Catalysed by malate dehydrogenase: mdh (MCAN_12541).

## Propanoyl-CoA metabolism, propanoyl-CoA => succinyl-CoA (module M00741, complete in this genome)
Step 1: Propanoyl-CoA => (S)-Methylmalonyl-CoA. ATP + Propanoyl-CoA + HCO3- <=> ADP + Orthophosphate + (S)-Methylmalonyl-CoA (R01859, EC 6.4.1.3). Catalysed by acetyl-CoA/propionyl-CoA/long-chain acyl-CoA carboxylase, biotin carboxylase, biotin carboxyl carrier protein: accA3 (MCAN_33081); acetyl-CoA/propionyl-CoA carboxylase carboxyl transferase subunit: accD6 (MCAN_22691); propionyl-CoA/long-chain acyl-CoA carboxylase carboxyl transferase subunit: accD5 (MCAN_33031); acyl-CoA carboxylase epsilon subunit: MCAN_33041.
Step 2: (S)-Methylmalonyl-CoA => (R)-Methylmalonyl-CoA. (R)-Methylmalonyl-CoA <=> (S)-Methylmalonyl-CoA (R02765, EC 5.1.99.1). Catalysed by methylmalonyl-CoA/ethylmalonyl-CoA epimerase: MCAN_13401.
Step 3: (R)-Methylmalonyl-CoA <=> Succinyl-CoA (R00833, EC 5.4.99.2). Catalysed by methylmalonyl-CoA mutase: mutA (MCAN_15101), mutB (MCAN_15111).

## Further reactions
* Acetyl-CoA => Acetoacetyl-CoA. 2 Acetyl-CoA <=> CoA + Acetoacetyl-CoA (R00238, EC 2.3.1.16, 2.3.1.9). Catalysed by acetyl-CoA C-acetyltransferase: fadA2 (MCAN_02501), fadA (MCAN_08611), MCAN_09141, fadA3 (MCAN_10801), fadA4 (MCAN_13411), MCAN_18821, ltp3 (MCAN_35341), fadA5 (MCAN_35571), fadA6 (MCAN_35671).
* (2S)-Ethylmalonyl-CoA <=> (2R)-Ethylmalonyl-CoA (R09979, EC 5.1.99.1). Catalysed by methylmalonyl-CoA/ethylmalonyl-CoA epimerase: MCAN_13401.
* Glycolate + Oxygen <=> Glyoxylate + Hydrogen peroxide (R00475, EC 1.1.3.15). Catalysed by glycolate dehydrogenase FAD-linked subunit: MCAN_12711, MCAN_23021.
* Glycine => L-Serine. 5,10-Methylenetetrahydrofolate + Glycine + H2O <=> Tetrahydrofolate + L-Serine (R00945, EC 2.1.2.1). Catalysed by glycine hydroxymethyltransferase: glyA2 (MCAN_00701), glyA1 (MCAN_11021).
* Glycine => Ammonia. Glycine + Tetrahydrofolate + NAD+ <=> 5,10-Methylenetetrahydrofolate + Ammonia + CO2 + NADH + H+ (R01221, EC 1.4.1.27). Catalysed by glycine cleavage system P protein (glycine dehydrogenase): gcvB (MCAN_18471); dihydrolipoyl dehydrogenase: lpd (MCAN_04611); glycine cleavage system T protein (aminomethyltransferase): gcvT (MCAN_22331); glycine cleavage system H protein: gcvH (MCAN_18411).
* Oxalyl-CoA => Formyl-CoA. Oxalyl-CoA <=> Formyl-CoA + CO2 (R01908, EC 4.1.1.8). Catalysed by oxalyl-CoA decarboxylase: oxcA (MCAN_01211).
* 2-Oxoglutarate + Glyoxylate => 2-Hydroxy-3-oxoadipate. 2-Hydroxy-3-oxoadipate + CO2 <=> 2-Oxoglutarate + Glyoxylate (R00474, EC 2.2.1.5). Catalysed by multifunctional 2-oxoglutarate metabolism enzyme: sucA (MCAN_12621).
* Glycolate => Glyoxylate. Glycolate + Acceptor <=> Glyoxylate + Reduced acceptor (R00476, EC 1.1.99.14). Catalysed by glycolate dehydrogenase FAD-linked subunit: MCAN_12711, MCAN_23021.
* L-Glutamate => L-Glutamine. ATP + L-Glutamate + Ammonia <=> ADP + Orthophosphate + L-Glutamine (R00253, EC 6.3.1.2). Catalysed by glutamine synthetase: glnA3 (MCAN_18931), glnA1 (MCAN_22431), glnA2 (MCAN_22451), glnA4 (MCAN_28821).
* D-Glycerate => 2-Phospho-D-glycerate. D-Glycerate + ATP <=> 2-Phospho-D-glycerate + ADP (R08572, EC 2.7.1.165). Catalysed by glycerate 2-kinase: MCAN_22271.
* Acetate => Acetyl-CoA. ATP + Acetate + CoA <=> AMP + Diphosphate + Acetyl-CoA (R00235, EC 6.2.1.1). Catalysed by acetyl-CoA synthetase: acs (MCAN_36871).
* N-Formylderivatives => Formate. 10-Formyltetrahydrofolate + H2O <=> Formate + Tetrahydrofolate (R00944, EC 3.5.1.10). Catalysed by formyltetrahydrofolate deformylase: purU (MCAN_29861).

## Modules complete in this genome
* Glyoxylate cycle (M00012)
* Propanoyl-CoA metabolism, propanoyl-CoA => succinyl-CoA (M00741)
* Glycine cleavage system (M00621)
